Fatty acid biosynthesis in Blattabacterium sp. subsp. Blattella germanica (strain Bge)
Subsystem of Path2Models BMID000000141090, a genome-scale metabolic model of Blattabacterium sp. subsp. Blattella germanica (strain Bge). It holds 41 reactions and 10 genes.
The model assigns no subsystems; reactions are grouped by the KEGG pathway of their KEGG reaction, so a group may be only a fragment of its pathway. Arrows are two-way because the pipeline did not curate directions.

reaction | equation | compartment | EC | gene rule | PMID
MNXR1839_i: R07765 | H(+) + NADH(2-) + (2E)-Octadecenoyl-[acp] <=> Octadecanoyl-[acyl-carrier protein] + NAD(+) | intracellular | 1.3.1.93 | BLBBGE_346 | -
MNXR1835_i: Hexadecanoyl-[acyl-carrier protein]:malonyl-CoA C-acyltransferase(decarboxylating, oxoacyl- and enoyl-reducing) | H(+) + NADH(2-) + trans-Hexadec-2-enoyl-[acp] <=> NAD(+) + palmitoyl-[acyl-carrier protein] | intracellular | 1.3.1.9, 2.3.1.86 | BLBBGE_346 | -
MNXR36453_i: R07762 | CO(2) + 3-Oxostearoyl-[acp] + holo-[acyl-carrier protein] <=> carboxyacetyl-[acyl-carrier protein] + palmitoyl-[acyl-carrier protein] | intracellular | 2.3.1.179, 2.3.1.199, 2.3.1.41 | BLBBGE_079 | -
MNXR1836_i: Hexadecanoyl-[acyl-carrier protein:malonyl-CoA C-acyltransferase(decarboxylating, oxoacyl- and enoyl-reducing and thioester-hydrolysing) | H(+) + trans-Hexadec-2-enoyl-[acp] + NADPH <=> NADP(+) + palmitoyl-[acyl-carrier protein] | intracellular | 1.3.1.10, 2.3.1.85 | BLBBGE_346 | -
MNXR192_i: R07763 | H(+) + 3-Oxostearoyl-[acp] + NADPH <=> 3-Hydroxyoctadecanoyl-[acp] + NADP(+) | intracellular | 1.1.1.100 | BLBBGE_057 | -
MNXR190_i: (3R)-3-Hydroxypalmitoyl-[acyl-carrier-protein]:NADP+ oxidoreductase | H(+) + 3-oxopalmitoyl-[acyl-carrier protein] + NADPH <=> (3R)-3-Hydroxypalmitoyl-[acyl-carrier protein] + NADP(+) | intracellular | 1.1.1.100, 2.3.1.85, 2.3.1.86 | BLBBGE_057 | -
MNXR146_i: (3R)-3-Hydroxypalmitoyl-[acyl-carrier-protein] hydro-lyase | H2O + trans-Hexadec-2-enoyl-[acp] <=> (3R)-3-Hydroxypalmitoyl-[acyl-carrier protein] | intracellular | 2.3.1.85, 2.3.1.86, 4.2.1.59, 4.2.1.61 | BLBBGE_037 | -
MNXR188_i: (3R)-3-Hydroxytetradecanoyl-[acyl-carrier-protein]:NADP+ oxidoreductase | H(+) + 3-Oxotetradecanoyl-[acp] + NADPH <=> (3R)-3-Hydroxytetradecanoyl-[acyl-carrier protein] + NADP(+) | intracellular | 1.1.1.100, 2.3.1.85, 2.3.1.86 | BLBBGE_057 | -
MNXR144_i: (3R)-3-Hydroxypalmitoyl-[acyl-carrier-protein] hydro-lyase | H2O + trans-Tetradec-2-enoyl-[acp] <=> (3R)-3-Hydroxytetradecanoyl-[acyl-carrier protein] | intracellular | 2.3.1.85, 2.3.1.86, 4.2.1.59, 4.2.1.61 | BLBBGE_037 | -
MNXR186_i: (3R)-3-Hydroxydodecanoyl-[acyl-carrier-protein]:NADP+ oxidoreductase | H(+) + 3-Oxododecanoyl-[acp] + NADPH <=> (R)-3-Hydroxydodecanoyl-[acp] + NADP(+) | intracellular | 1.1.1.100, 2.3.1.85, 2.3.1.86 | BLBBGE_057 | -
MNXR142_i: (3R)-3-Hydroxybutanoyl-[acyl-carrier-protein] hydro-lyase | H2O + trans-Dodec-2-enoyl-[acp] <=> (R)-3-Hydroxydodecanoyl-[acp] | intracellular | 2.3.1.85, 2.3.1.86, 4.2.1.58, 4.2.1.59, 4.2.1.60, 4.2.1.61 | BLBBGE_037 | -
MNXR185_i: (3R)-3-Hydroxydecanoyl-[acyl-carrier-protein]:NADP+ oxidoreductase | H(+) + 3-Oxodecanoyl-[acp] + NADPH <=> (3R)-3-Hydroxydecanoyl-[acyl-carrier protein] + NADP(+) | intracellular | 1.1.1.100, 2.3.1.85, 2.3.1.86 | BLBBGE_057 | -
MNXR141_i: (3R)-3-Hydroxybutanoyl-[acyl-carrier-protein] hydro-lyase | H2O + trans-Dec-2-enoyl-[acp] <=> (3R)-3-Hydroxydecanoyl-[acyl-carrier protein] | intracellular | 2.3.1.85, 2.3.1.86, 4.2.1.58, 4.2.1.59, 4.2.1.60, 4.2.1.61 | BLBBGE_037 | -
MNXR196_i: (3R)-3-Hydroxyoctanoyl-[acyl-carrier-protein]:NADP+ oxidoreductase | H(+) + 3-Oxooctanoyl-[acp] + NADPH <=> (3R)-3-Hydroxyoctanoyl-[acyl-carrier protein] + NADP(+) | intracellular | 1.1.1.100, 2.3.1.85, 2.3.1.86 | BLBBGE_057 | -
MNXR152_i: (3R)-3-Hydroxybutanoyl-[acyl-carrier-protein] hydro-lyase | H2O + trans-Oct-2-enoyl-[acp] <=> (3R)-3-Hydroxyoctanoyl-[acyl-carrier protein] | intracellular | 2.3.1.85, 2.3.1.86, 4.2.1.58, 4.2.1.59, 4.2.1.61 | BLBBGE_037 | -
MNXR195_i: (3R)-3-Hydroxyhexanoyl-[acyl-carrier-protein]:NADP+ oxidoreductase | H(+) + 3-Oxohexanoyl-[acp] + NADPH <=> (R)-3-Hydroxyhexanoyl-[acp] + NADP(+) | intracellular | 1.1.1.100, 2.3.1.85, 2.3.1.86 | BLBBGE_057 | -
MNXR151_i: (3R)-3-Hydroxybutanoyl-[acyl-carrier-protein] hydro-lyase | H2O + trans-Hex-2-enoyl-[acp] <=> (R)-3-Hydroxyhexanoyl-[acp] | intracellular | 2.3.1.85, 2.3.1.86, 4.2.1.58, 4.2.1.59 | BLBBGE_037 | -
MNXR15709_i: (3R)-3-Hydroxybutanoyl-[acyl-carrier protein]:NADP+ oxidoreductase | H(+) + acetoacetyl-[acyl-carrier protein] + NADPH <=> NADP(+) + (3R)-3-Hydroxybutanoyl-[acyl-carrier protein] | intracellular | 1.1.1.100, 2.3.1.85, 2.3.1.86 | BLBBGE_057 | -
MNXR7646_i: (3R)-3-Hydroxybutanoyl-[acyl-carrier-protein] hydro-lyase | H2O + But-2-enoyl-[acyl-carrier protein] <=> (3R)-3-Hydroxybutanoyl-[acyl-carrier protein] | intracellular | 4.2.1.58, 4.2.1.59 | BLBBGE_037 | -
MNXR1832_i: Tetradecanoyl-[acyl-carrier protein]:malonyl-CoA C-acyltransferase(decarboxylating, oxoacyl- and enoyl-reducing and thioester-hydrolysing) | H(+) + trans-Tetradec-2-enoyl-[acp] + NADPH <=> NADP(+) + myristoyl-[acyl-carrier protein] | intracellular | 1.3.1.10, 2.3.1.85 | BLBBGE_346 | -
MNXR36129_i: Tetradecanoyl-[acyl-carrier protein]:malonyl-[acyl-carrier-protein] C-acyltransferase (decarboxylating) | CO(2) + 3-oxopalmitoyl-[acyl-carrier protein] + holo-[acyl-carrier protein] <=> carboxyacetyl-[acyl-carrier protein] + myristoyl-[acyl-carrier protein] | intracellular | 2.3.1.179, 2.3.1.180, 2.3.1.41, 2.3.1.85, 2.3.1.86 | BLBBGE_079 | -
MNXR36022_i: Acyl-[acyl-carrier-protein]:malonyl-[acyl-carrier-protein] C-acyltransferase (decarboxylating) | acetyl-[acyl-carrier protein] + carboxyacetyl-[acyl-carrier protein] <=> acetoacetyl-[acyl-carrier protein] + CO(2) + holo-[acyl-carrier protein] | intracellular | 2.3.1.179, 2.3.1.180, 2.3.1.41, 2.3.1.85, 2.3.1.86 | BLBBGE_111 or BLBBGE_079 | -
MNXR35617_i: acetyl-CoA:[acyl-carrier-protein] S-acetyltransferase | CoA + acetyl-[acyl-carrier protein] <=> acetyl-CoA(4-) + holo-[acyl-carrier protein] | intracellular | 2.3.1.179, 2.3.1.180, 2.3.1.38, 2.3.1.41, 2.3.1.85, 2.3.1.86 | BLBBGE_111 | -
MNXR54913_i: dodecanoyl-[acyl-carrier-protein]:malonyl-[acyl-carrier-protein] C-acyltransferase (decarboxylating) | CO(2) + 3-Oxotetradecanoyl-[acp] + holo-[acyl-carrier protein] <=> carboxyacetyl-[acyl-carrier protein] + a dodecanoyl-[acp] | intracellular | 2.3.1.179, 2.3.1.180, 2.3.1.41, 2.3.1.85, 2.3.1.86 | BLBBGE_079 | -
MNXR55308_i: Dodecanoyl-[acyl-carrier protein]:malonyl-CoA C-acyltransferase(decarboxylating, oxoacyl- and enoyl-reducing) | H(+) + NADH(2-) + trans-Dodec-2-enoyl-[acp] <=> a dodecanoyl-[acp] + NAD(+) | intracellular | 1.3.1.9, 2.3.1.86 | BLBBGE_346 | -
MNXR55309_i: Dodecanoyl-[acyl-carrier protein]: malonyl-CoA C-acyltransferase(decarboxylating, oxoacyl- and enoyl-reducing and thioester-hydrolysing) | H(+) + trans-Dodec-2-enoyl-[acp] + NADPH <=> NADP(+) + a dodecanoyl-[acp] | intracellular | 1.3.1.10, 2.3.1.85 | BLBBGE_346 | -
MNXR1826_i: Decanoyl-[acyl-carrier protein]:malonyl-CoA C-acyltransferase(decarboxylating, oxoacyl- and enoyl-reducing and thioester-hydrolysing) | H(+) + trans-Dec-2-enoyl-[acp] + NADPH <=> decanoyl-[acyl-carrier protein] + NADP(+) | intracellular | 1.3.1.10, 2.3.1.85 | BLBBGE_346 | -
MNXR36128_i: Decanoyl-[acyl-carrier protein]:malonyl-[acyl-carrier-protein] C-acyltransferase (decarboxylating) | CO(2) + 3-Oxododecanoyl-[acp] + holo-[acyl-carrier protein] <=> decanoyl-[acyl-carrier protein] + carboxyacetyl-[acyl-carrier protein] | intracellular | 2.3.1.179, 2.3.1.180, 2.3.1.41, 2.3.1.85, 2.3.1.86 | BLBBGE_079 | -
MNXR1825_i: Decanoyl-[acyl-carrier protein]:malonyl-CoA C-acyltransferase(decarboxylating, oxoacyl- and enoyl-reducing) | H(+) + NADH(2-) + trans-Dec-2-enoyl-[acp] <=> decanoyl-[acyl-carrier protein] + NAD(+) | intracellular | 1.3.1.9, 2.3.1.86 | BLBBGE_346 | -
MNXR1831_i: Tetradecanoyl-[acyl-carrier protein]:malonyl-CoA C-acyltransferase(decarboxylating, oxoacyl- and enoyl-reducing) | H(+) + NADH(2-) + trans-Tetradec-2-enoyl-[acp] <=> myristoyl-[acyl-carrier protein] + NAD(+) | intracellular | 1.3.1.9, 2.3.1.86 | BLBBGE_346 | -
MNXR1847_i: Octanoyl-[acyl-carrier protein]:malonyl-CoA C-acyltransferase(decarboxylating, oxoacyl- and enoyl-reducing) | H(+) + NADH(2-) + trans-Oct-2-enoyl-[acp] <=> NAD(+) + octanoyl-[acyl-carrier protein] | intracellular | 1.3.1.9, 2.3.1.86 | BLBBGE_346 | -
MNXR1845_i: Hexanoyl-[acyl-carrier protein]:malonyl-CoA C-acyltransferase(decarboxylating, oxoacyl- and enoyl-reducing) | H(+) + NADH(2-) + trans-Hex-2-enoyl-[acp] <=> Hexanoyl-[acp] + NAD(+) | intracellular | 1.3.1.9, 2.3.1.86 | BLBBGE_346 | -
MNXR36126_i: hexanoyl-[acyl-carrier protein]:malonyl-[acyl-carrier-protein] C-acyltransferase (decarboxylating) | CO(2) + 3-Oxooctanoyl-[acp] + holo-[acyl-carrier protein] <=> carboxyacetyl-[acyl-carrier protein] + Hexanoyl-[acp] | intracellular | 2.3.1.179, 2.3.1.180, 2.3.1.41, 2.3.1.85, 2.3.1.86 | BLBBGE_079 | -
MNXR1846_i: Hexanoyl-[acyl-carrier protein]:oxoacyl- and enoyl-reducing and thioester-hydrolysing) | H(+) + trans-Hex-2-enoyl-[acp] + NADPH <=> Hexanoyl-[acp] + NADP(+) | intracellular | 1.3.1.10, 2.3.1.85 | BLBBGE_346 | -
MNXR1848_i: Octanoyl-[acyl-carrier protein]:malonyl-CoA C-acyltransferase(decarboxylating, oxoacyl- and enoyl-reducing and thioester-hydrolysing) | H(+) + trans-Oct-2-enoyl-[acp] + NADPH <=> NADP(+) + octanoyl-[acyl-carrier protein] | intracellular | 1.3.1.10, 2.3.1.85 | BLBBGE_346 | -
MNXR1844_i: Butyryl-[acyl-carrier protein]:malonyl-CoA C-acyltransferase(decarboxylating, oxoacyl- and enoyl-reducing and thioester-hydrolysing) | H(+) + But-2-enoyl-[acyl-carrier protein] + NADPH <=> Butyryl-[acp] + NADP(+) | intracellular | 1.3.1.10 | BLBBGE_346 | -
MNXR36125_i: butyryl-[acyl-carrier protein]:malonyl-[acyl-carrier-protein] C-acyltransferase (decarboxylating) | CO(2) + 3-Oxohexanoyl-[acp] + holo-[acyl-carrier protein] <=> carboxyacetyl-[acyl-carrier protein] + Butyryl-[acp] | intracellular | 2.3.1.179, 2.3.1.180, 2.3.1.41, 2.3.1.85, 2.3.1.86 | BLBBGE_079 | -
MNXR1843_i: Butyryl-[acyl-carrier protein]:malonyl-CoA C-acyltransferase(decarboxylating, oxoacyl- and enoyl-reducing) | H(+) + NADH(2-) + But-2-enoyl-[acyl-carrier protein] <=> Butyryl-[acp] + NAD(+) | intracellular | 1.3.1.9, 2.3.1.86 | BLBBGE_346 | -
MNXR36127_i: Octanoyl-[acyl-carrier protein]:malonyl-[acyl-carrier-protein] C-acyltransferase (decarboxylating) | CO(2) + 3-Oxodecanoyl-[acp] + holo-[acyl-carrier protein] <=> carboxyacetyl-[acyl-carrier protein] + octanoyl-[acyl-carrier protein] | intracellular | 2.3.1.179, 2.3.1.180, 2.3.1.41, 2.3.1.85, 2.3.1.86 | BLBBGE_079 | -
MNXR35619_i: Malonyl-CoA:[acyl-carrier-protein] S-malonyltransferase | CoA + carboxyacetyl-[acyl-carrier protein] <=> malonyl-CoA(5-) + holo-[acyl-carrier protein] | intracellular | 2.3.1.0, 2.3.1.39, 2.3.1.85, 2.3.1.86 | BLBBGE_538 | -
MNXR358_i: Acetyl-CoA:carbon-dioxide ligase (ADP-forming) | H(+) + malonyl-CoA(5-) + ADP + phosphate <=> acetyl-CoA(4-) + ATP + bicarbonate | intracellular | 6.4.1.2 | BLBBGE_154 or BLBBGE_477 or BLBBGE_516 or BLBBGE_517 | -